Oxidative phosphorylation - Neisseria meningitidis M04-240196 (serogroup B)
KEGG pathway nmq00190
Organism: Neisseria meningitidis M04-240196 (serogroup B) (Prokaryotes > Bacteria > Betaproteobacteria > Neisseria)
Projected from a reference pathway through KEGG orthologs, so not all of it need apply to this organism.
Class: Metabolism > Energy metabolism

[Reactions]
  Succinate + Quinone => Fumarate + Hydroquinone. Quinone + Succinate <=> Hydroquinone + Fumarate (R02164, EC 1.3.5.1). Catalysed by succinate dehydrogenase flavoprotein subunit: sdhA (NMBM04240196_1211); succinate dehydrogenase iron-sulfur subunit: sdhB (NMBM04240196_1210); succinate dehydrogenase cytochrome b subunit: sdhC (NMBM04240196_1213); succinate dehydrogenase membrane anchor subunit: sdhD (NMBM04240196_1212).
  Ubiquinone + NADH + H+ => Ubiquinol + NAD+. Ubiquinone + NADH + H+ + 4 H+ <=> Ubiquinol + NAD+ + 4 H+ (R11945, EC 7.1.1.2). Catalysed by NADH-quinone oxidoreductase subunit A: nuoA (NMBM04240196_0248); NADH-quinone oxidoreductase subunit B: nuoB (NMBM04240196_0249); NADH-quinone oxidoreductase subunit C: nuoC (NMBM04240196_0250); NADH-quinone oxidoreductase subunit D: nuoD (NMBM04240196_0251); NADH-quinone oxidoreductase subunit E: nuoE (NMBM04240196_0252); NADH-quinone oxidoreductase subunit F: nuoF (NMBM04240196_0253); NADH-quinone oxidoreductase subunit G: nuoG (NMBM04240196_0256); NADH-quinone oxidoreductase subunit H: nuoH (NMBM04240196_0257); NADH-quinone oxidoreductase subunit I: nuoI (NMBM04240196_0258); NADH-quinone oxidoreductase subunit J: nuoJ (NMBM04240196_0259); NADH-quinone oxidoreductase subunit K: nuoK (NMBM04240196_0260); NADH-quinone oxidoreductase subunit L: nuoL (NMBM04240196_0263); NADH-quinone oxidoreductase subunit M: nuoM (NMBM04240196_0264); NADH-quinone oxidoreductase subunit N: nqo14 (NMBM04240196_0265).

[Other genes on the map]
  petA (NMBM04240196_1995): ubiquinol-cytochrome c reductase, iron-sulfur subunit [K00411; EC 7.1.1.8]
  petB (NMBM04240196_1994): ubiquinol-cytochrome-c reductase, cytochrome b [K00412]
  NMBM04240196_1993: cytochrome C1 family protein [K00413]
  ccoN (NMBM04240196_0511): cytochrome c oxidase, cbb3-type, subunit I [K00404; EC 7.1.1.9]
  ccoO (NMBM04240196_0512): cytochrome c oxidase, cbb3-type, subunit II [K00405]
  atpA (NMBM04240196_1873): ATP synthase F1, alpha subunit [K02111; EC 7.1.2.2, 7.2.2.1]
  atpD (NMBM04240196_1871): ATP synthase F1, beta subunit [K02112; EC 7.1.2.2, 7.2.2.1]
  atpG (NMBM04240196_1872): ATP synthase F1, gamma subunit [K02115]
  atpH (NMBM04240196_1874): ATP synthase F1, delta subunit [K02113]
  atpC (NMBM04240196_1870): ATP synthase F1, epsilon subunit [K02114]
  atpB (NMBM04240196_1877): ATP synthase F0, A subunit [K02108]
  atpF (NMBM04240196_1875): ATP synthase F0, B subunit [K02109]
  atpE (NMBM04240196_1876): ATP synthase F0, C subunit [K02110]
  ppa (NMBM04240196_1526): inorganic pyrophosphatase [K01507; EC 3.6.1.1]
  ppk (NMBM04240196_1835): polyphosphate kinase [K00937; EC 2.7.4.1]

[Modules complete in this genome]
  NADH:quinone oxidoreductase, prokaryotes (M00144)
  Succinate dehydrogenase, prokaryotes (M00149)
  Cytochrome bc1 complex respiratory unit (M00151)
  F-type ATPase, prokaryotes and chloroplasts (M00157)
